Generic genome-scale metabolic model of Homo sapiens (vttresearch/Comp2GPR): Glycine and Serine Metabolism
Organism: Homo sapiens
8 reactions and 10 genes.
The model file names no subsystems; reactions are grouped by the subsystem or pathway that their identifiers have in BiGG, VMH, KEGG or MetaCyc, so a group may be only a fragment of its pathway.

1. 3-Phospho-D-glycerate:NAD+ 2-oxidoreductase (MAR03839), EC 1.1.1.95
   3-phospho-D-glycerate + NAD+ <-> 3-phosphonooxypyruvate + H+ + NADH  (cytosol)
   Genes: PHGDH or UBAC2
   Evidence: PMID 14645240

2. 3-Phosphoserine:2-oxoglutarate aminotransferase (MAR03841), EC 2.6.1.52
   3-phosphonooxypyruvate + glutamate <-> 3-phosphoserine + AKG  (cytosol)
   Genes: PSAT1
   Evidence: PMID 12633500, 6089514

3. O-phospho-L-serine phosphohydrolase (MAR03843), EC 3.1.3.3
   3-phosphoserine + H2O -> Pi + serine  (cytosol)
   Genes: PSPH
   Evidence: PMID 4307821

4. 5,10-Methylenetetrahydrofolate:glycine hydroxymethyltransferase (MAR03845), EC 2.1.2.1
   serine + THF <-> 5,10-methylene-THF + glycine + H2O  (cytosol)
   Genes: SHMT1
   Evidence: PMID 10762066, 6821365, 8505317

5. L-serine ammonia-lyase (MAR03883), EC 4.3.1.17, 4.3.1.19
   serine -> H+ + NH3 + pyruvate  (cytosol)
   Genes: SDS or SDSL or SRR
   Evidence: PMID 4433562

6. L-Alanine:glyoxylate aminotransferase (MAR04788), EC 2.6.1.44
   alanine + glyoxalate -> glycine + pyruvate  (mitochondria)
   Genes: AGXT2 or AGXT

7. L-Alanine:glyoxylate aminotransferase (MAR04791), EC 2.6.1.44
   alanine + glyoxalate -> glycine + pyruvate  (peroxisome)
   Genes: AGXT

8. ATP:(R)-glycerate 2-phosphotransferase (MAR08781)
   ATP + glycerate -> 2-phospho-D-glycerate + ADP + H+  (cytosol)

Genes: PHGDH, UBAC2, PSAT1, PSPH, SHMT1, SDS, SDSL, SRR, AGXT2, AGXT